D-Glutamine and D-glutamate metabolism in Corynebacterium resistens DSM 45100
Subsystem of KBase model GCF_000177535.2, a genome-scale metabolic model of Corynebacterium resistens DSM 45100. It holds 3 reactions and 3 genes.
The model file names no subsystems; reactions are grouped by the subsystem or pathway that their identifiers have in BiGG, VMH, KEGG or MetaCyc, so a group may be only a fragment of its pathway.

1. UDP-N-acetylmuramate:L-alanine ligase (ADP-forming), EC 6.3.2.8
   ATP + L-Alanine + UDP-MurNAc => ADP + Phosphate + H+ + UDP-N-acetylmuramoyl-L-alanine  (cytosol)
   Genes: CRES_RS04090

2. UDP-N-acetylmuramoyl-L-alanine:D-glutamate ligase(ADP-forming), EC 6.3.2.9
   ATP + D-Glutamate + UDP-N-acetylmuramoyl-L-alanine => ADP + Phosphate + H+ + UDP-N-acetylmuramoyl-L-alanyl-D-glutamate  (cytosol)
   Genes: CRES_RS04075

3. glutamate racemase, EC 5.1.1.3
   L-Glutamate <=> D-Glutamate  (cytosol)
   Genes: CRES_RS02230